D-Glutamine and D-glutamate metabolism in an organism or community that the file does not name
Subsystem of BF_BR_Cellulose (itsamit/BovineGut), a genome-scale metabolic model of an organism or community that the file does not name. It holds 8 reactions and 6 genes.
The model file names no subsystems; reactions are grouped by the subsystem or pathway that their identifiers have in BiGG, VMH, KEGG or MetaCyc, so a group may be only a fragment of its pathway.

1. glutamate racemase, EC 5.1.1.3
   L-Glutamate <-> D-Glutamate  (c0br)
   Genes: fig|6666666.1104739.peg.1628 or fig|6666666.1104739.peg.1629

2. D glutamate hydro lyase cyclizing 5 oxo D proline forming, EC 4.2.1.48
   D-Glutamate <-> 5-Oxo-D-proline + H2O  (c0br)
   Genes: fig|6666666.1104739.peg.536

3. UDP-N-acetylmuramoyl-L-alanine:D-glutamate ligase(ADP-forming), EC 6.3.2.9
   UDP-N-acetylmuramoyl-L-alanine + D-Glutamate + ATP -> ADP + H+ + Phosphate + UDP-N-acetylmuramoyl-L-alanyl-D-glutamate  (c0br)
   Genes: unknown gene

4. UDP-N-acetylmuramate:L-alanine ligase (ADP-forming), EC 6.3.2.8
   ATP + L-Alanine + UDP-MurNAc -> H+ + Phosphate + UDP-N-acetylmuramoyl-L-alanine + ADP  (c0br)
   Genes: unknown gene

5. glutamate racemase, EC 5.1.1.3
   L-Glutamate <-> D-Glutamate  (c0bf)
   Genes: fig|6666666.1032887.peg.3229 or fig|6666666.1032887.peg.3865

6. D glutamate hydro lyase cyclizing 5 oxo D proline forming, EC 4.2.1.48
   D-Glutamate <-> 5-Oxo-D-proline + H2O  (c0bf)
   Genes: fig|6666666.1032887.peg.957

7. UDP-N-acetylmuramoyl-L-alanine:D-glutamate ligase(ADP-forming), EC 6.3.2.9
   ATP + UDP-N-acetylmuramoyl-L-alanine + D-Glutamate -> Phosphate + H+ + UDP-N-acetylmuramoyl-L-alanyl-D-glutamate + ADP  (c0bf)
   Genes: unknown gene

8. UDP-N-acetylmuramate:L-alanine ligase (ADP-forming), EC 6.3.2.8
   UDP-MurNAc + ATP + L-Alanine -> UDP-N-acetylmuramoyl-L-alanine + ADP + Phosphate + H+  (c0bf)
   Genes: unknown gene